One subsystem of SRR9220460.asm1 (Gibbons-Lab/2021_microbiome_course_data), a genome-scale metabolic model of an organism or community that the file does not name: 6 reactions and 3 genes.
The model file names no subsystems; reactions are grouped by the subsystem or pathway that their identifiers have in BiGG, VMH, KEGG or MetaCyc, so a group may be only a fragment of its pathway.

reaction | equation | compartment | EC | gene rule | PMID
MECDPDH4E | 2-C-methyl-D-erythritol 2,4-cyclodiphosphate + Reduced ferredoxin + H+ <-> Oxidized ferredoxin + 1-hydroxy-2-methyl-2-(E)-butenyl 4-diphosphate + H2O | cytosol | - | k141_203_19 | -
1-hydroxy-2-methyl-2-(E)-butenyl 4-diphosphate reductase (dmpp) | 1-hydroxy-2-methyl-2-(E)-butenyl 4-diphosphate + H+ + Nicotinamide adenine dinucleotide phosphate - reduced -> Dimethylallyl diphosphate + H2O + Nicotinamide adenine dinucleotide phosphate | cytosol | 1.17.1.2 | k141_301_9 | -
1-hydroxy-2-methyl-2-(E)-butenyl 4-diphosphate reductase (ipdp) | 1-hydroxy-2-methyl-2-(E)-butenyl 4-diphosphate + H+ + Nicotinamide adenine dinucleotide phosphate - reduced -> H2O + Isopentenyl diphosphate + Nicotinamide adenine dinucleotide phosphate | cytosol | 1.17.1.2 | k141_301_9 | -
Geranylgeranyltranstransferase | Geranylgeranyl diphosphate + Isopentenyl diphosphate -> All trans Pentaprenyl diphosphate + Diphosphate | cytosol | 2.5.1.81 | k141_316_111 | -
Trans pentaprenyltranstransferase | Isopentenyl diphosphate + All trans Pentaprenyl diphosphate -> All trans Hexaprenyl diphosphate + Diphosphate | cytosol | 2.5.1.- | - | -
2C-methyl-D-erythritol 2,4 cyclodiphosphate dehydratase | 2-C-methyl-D-erythritol 2,4-cyclodiphosphate + Nicotinamide adenine dinucleotide phosphate - reduced -> 1-hydroxy-2-methyl-2-(E)-butenyl 4-diphosphate + H2O + Nicotinamide adenine dinucleotide phosphate | cytosol | - | k141_203_19 | -

Genes: k141_301_9, k141_316_111, k141_203_19

Subsystem: Terpenoid backbone biosynthesis